One carbon pool by folate in an organism or community that the file does not name
Subsystem of iCyc792 (Fxe/biomodels), a genome-scale metabolic model of an organism or community that the file does not name. It holds 8 reactions and 7 genes.
The model file names no subsystems; reactions are grouped by the subsystem or pathway that their identifiers have in BiGG, VMH, KEGG or MetaCyc, so a group may be only a fragment of its pathway.

1. 5,10-methylenetetrahydrofolate:NADP+ oxidoreductase, EC 1.5.1.5
   NADP + 5-10-Methylenetetrahydrofolate <=> NADPH + 5-10-Methenyltetrahydrofolate  (cytosol)
   Genes: PCC7424_0607

2. 5,10-Methenyltetrahydrofolate 5-hydrolase(decyclizing), EC 3.5.4.9
   H2O + 5-10-Methenyltetrahydrofolate <=> H+ + 10-Formyltetrahydrofolate  (cytosol)
   Genes: PCC7424_0607

3. 10-Formyltetrahydrofolate:L-methionyl-tRNA N-formyltransferase, EC 2.1.2.9
   L-Methionyl-tRNA + 10-Formyltetrahydrofolate => H+ + Tetrahydrofolate + N-Formylmethionyl-tRNA  (cytosol)
   Genes: PCC7424_0883

4. 5,6,7,8-Tetrahydrofolate:NADP+ oxidoreductase, EC 1.5.1.3
   NADP + Tetrahydrofolate <=> H+ + NADPH + Dihydrofolate  (cytosol)
   Genes: PCC7424_1576

5. S-Aminomethyldihydrolipoylprotein:(6S)-tetrahydrofolate, EC 2.1.2.10
   H2O + 5-10-Methenyltetrahydrofolate => H+ + 5-Formyltetrahydrofolate  (cytosol)
   Genes: PCC7424_1989 or PCC7424_1647

6. 5-Formyltetrahydrofolate cyclo-ligase (ADP-forming), EC 6.3.3.2
   ATP + 5-Formyltetrahydrofolate => ADP + Phosphate + 5-10-Methenyltetrahydrofolate  (cytosol)
   Genes: PCC7424_4701

7. 5-methyltetrahydrofolate:NADP+ oxidoreductase, EC 1.7.99.5
   2 H+ + NADPH + 5-10-Methylenetetrahydrofolate => NADP + 5-Methyltetrahydrofolate  (cytosol)
   Genes: PCC7424_0350

8. 5-methyltetrahydrofolate:NAD+ oxidoreductase, EC 1.5.1.20
   NADH + 2 H+ + 5-10-Methylenetetrahydrofolate => NAD + 5-Methyltetrahydrofolate  (cytosol)
   Genes: PCC7424_0350